One subsystem of GCA_036503815.1 (dienerlab/2026_strain_course), a genome-scale metabolic model of an organism or community that the file does not name: 15 reactions and 12 genes.

- ATP + NAD => H+ + ADP + NADP in the cytosol. ATP:NAD+ 2'-phosphotransferase (EC 2.7.1.23), encoded by AP027764_1_1197.
- NAD + NADPH <=> NADH + NADP in the cytosol. NADPH:NAD+ oxidoreductase (B-specific) (EC 7.1.1.1), encoded by AP027764_1_2272 and AP027764_1_2273.
- H2O + NADP => Phosphate + NAD in the cytosol. NADP+ 2'-phosphohydrolase (EC 3.1.3.108), encoded by AP027764_1_1046 or AP027764_1_2112 or AP027764_1_2815 or AP027764_1_2853 or AP027764_1_3432 or AP027764_1_4207 or AP027764_1_4549 or AP027764_1_523 or AP027764_1_604.
- H2O + FMN => Phosphate + Riboflavin in the cytosol. Riboflavin-5-phosphate phosphohydrolase (acid optimum) (EC 3.1.3.2, 3.1.3.1), encoded by AP027764_1_1046 or AP027764_1_2112 or AP027764_1_2815 or AP027764_1_2853 or AP027764_1_3432 or AP027764_1_4207 or AP027764_1_4549 or AP027764_1_523 or AP027764_1_604.
- H2O + Glycerone-phosphate => Phosphate + Glycerone in the cytosol. Glycerone phosphate phosphohydrolase (alkaline optimum) (EC 3.1.3.1), encoded by AP027764_1_1046 or AP027764_1_2112 or AP027764_1_2815 or AP027764_1_2853 or AP027764_1_3432 or AP027764_1_4207 or AP027764_1_4549 or AP027764_1_523 or AP027764_1_604.
- H2O + Thiamine phosphate => Phosphate + Thiamin in the cytosol. thiamin monophosphate phosphohydrolase (EC 3.1.3.1), encoded by AP027764_1_1046 or AP027764_1_2112 or AP027764_1_2815 or AP027764_1_2853 or AP027764_1_3432 or AP027764_1_4207 or AP027764_1_4549 or AP027764_1_523 or AP027764_1_604.
- H2O + 4-Nitrophenyl phosphate => Phosphate + PNP in the cytosol. 4-Nitrophenyl phosphate phosphohydrolase (EC 3.1.3.1), encoded by AP027764_1_1046 or AP027764_1_2112 or AP027764_1_2815 or AP027764_1_2853 or AP027764_1_3432 or AP027764_1_4207 or AP027764_1_4549 or AP027764_1_523 or AP027764_1_604.
- 3 H2O + 7,8-Dihydroneopterin 3'-triphosphate => 3 Phosphate + 2 H+ + Dihydroneopterin in the cytosol. 2-Amino-4-hydroxy-6-(erythro-1,2,3-trihydroxypropyl) dihydropteridine triphosphate phosphohydrolase (alkaline optimum) (EC 3.1.3.1), encoded by AP027764_1_1046 or AP027764_1_2112 or AP027764_1_2815 or AP027764_1_2853 or AP027764_1_3432 or AP027764_1_4207 or AP027764_1_4549 or AP027764_1_523 or AP027764_1_604.
- NADH [cytosol] + NADP [cytosol] + 2 H+ [extracellular space] => 2 H+ [cytosol] + NAD [cytosol] + NADPH [cytosol]. NAD(P) transhydrogenase (periplasm) (EC 7.1.1.1), encoded by AP027764_1_2272 and AP027764_1_2273.
- NAD + GTP => H+ + NADP + GDP in the cytosol. NAD kinase (GTP) (EC 2.7.1.23), encoded by AP027764_1_1197.
- NAD + dATP => H+ + NADP + dADP in the cytosol. NAD kinase (dATP) (EC 2.7.1.23), encoded by AP027764_1_1197.
- NAD + dGTP => H+ + NADP + dGDP in the cytosol. NAD kinase (dGTP) (EC 2.7.1.23), encoded by AP027764_1_1197.
- NAD + dCTP => H+ + NADP + dCDP in the cytosol. NAD kinase (dCTP) (EC 2.7.1.23), encoded by AP027764_1_1197.
- NAD + TTP => H+ + NADP + dTDP in the cytosol. NAD kinase (dTTP) (EC 2.7.1.23), encoded by AP027764_1_1197.
- H2O + ethylphosphate => Phosphate + Ethanol in the cytosol. alkaline phosphatase (EC 3.1.3.1), encoded by AP027764_1_1046 or AP027764_1_2112 or AP027764_1_2815 or AP027764_1_2853 or AP027764_1_3432 or AP027764_1_4207 or AP027764_1_4549 or AP027764_1_523 or AP027764_1_604.

Genes: AP027764_1_1197, AP027764_1_2272, AP027764_1_2273, AP027764_1_1046, AP027764_1_2112, AP027764_1_2815, AP027764_1_2853, AP027764_1_3432, AP027764_1_4207, AP027764_1_4549, AP027764_1_523, AP027764_1_604

Subsystem: NAD phosphorylation and dephosphorylation